Arginine and proline metabolism in Lyngbya aestuarii
Subsystem of Lyngbya_aestuarii_BL_J01_net_KBase_model (jackmeersman/ComputationalBiologyResearch), a genome-scale metabolic model of Lyngbya aestuarii. It holds 27 reactions and 33 genes.
The model file names no subsystems; reactions are grouped by the subsystem or pathway that their identifiers have in BiGG, VMH, KEGG or MetaCyc, so a group may be only a fragment of its pathway.

reaction | equation | compartment | EC | gene rule | PMID
rxn02090_c0: Creatinine iminohydrolase | H2O + H+ + Creatinine <=> NH3 + N-Methylhydantoin | cytosol_0 | 3.5.4.1, 3.5.4.21 | kb|g.210635.CDS.1432 or kb|g.210635.CDS.3877 | -
rxn01635_c0: 1-Pyrroline-4-hydroxy-2-carboxylate aminohydrolase (decyclizing) | NH3 + 2,5-Dioxopentanoate => H2O + H+ + 1-Pyrroline-4-hydroxy-2-carboxylate | cytosol_0 | 3.5.4.22 | kb|g.210635.CDS.4749 | -
rxn05127_c0: gamma-glutamyl-gamma aminobutyric acid dehydrogenase | H2O + NADP + gamma-glutamyl-gamma-butyraldehyde => NADPH + 2 H+ + gamma-Glutamyl-GABA | cytosol_0 | 1.2.1.- | kb|g.210635.CDS.2780 | -
rxn09188_c0: Proline dehydrogenase | FAD + L-Proline <=> FADH2 + 1-Pyrroline-5-carboxylate | cytosol_0 | 1.5.99.8 | kb|g.210635.CDS.6018 or kb|g.210635.CDS.823 | -
rxn00931_c0: L-Proline:NADP+ 5-oxidoreductase | NADP + L-Proline <=> NADPH + 2 H+ + 1-Pyrroline-5-carboxylate | cytosol_0 | 1.5.1.2 | kb|g.210635.CDS.5997 | -
rxn00929_c0: L-Proline:NAD+ 5-oxidoreductase | NAD + L-Proline <=> NADH + 2 H+ + 1-Pyrroline-5-carboxylate | cytosol_0 | 1.5.1.2 | kb|g.210635.CDS.5997 | -
rxn01637_c0: N2-Acetyl-L-ornithine:2-oxoglutarate aminotransferase | 2-Oxoglutarate + N-Acetylornithine <=> L-Glutamate + 2-Acetamido-5-oxopentanoate | cytosol_0 | 2.6.1.11 | kb|g.210635.CDS.3649 or kb|g.210635.CDS.2338 | -
rxn00179_c0: ATP:L-glutamate 5-phosphotransferase | ATP + L-Glutamate <=> ADP + L-Glutamyl 5-phosphate | cytosol_0 | 2.7.2.11 | kb|g.210635.CDS.5159 | -
rxn02373_c0: L glutamate 5 semialdehyde NADP 5 oxidoreductase phosphorylating | NADPH + H+ + L-Glutamyl 5-phosphate => NADP + Phosphate + L-Glutamate5-semialdehyde | cytosol_0 | 1.2.1.41 | kb|g.210635.CDS.5147 or kb|g.210635.CDS.2553 | -
rxn02374_c0: L-glutamate 5-semialdehyde dehydratase (spontaneous) | L-Glutamate5-semialdehyde => H2O + H+ + 1-Pyrroline-5-carboxylate | cytosol_0 | - | unknown gene | -
rxn00183_c0: L-Glutamate 5-semialdehyde:NAD+ oxidoreductase | H2O + NAD + L-Glutamate5-semialdehyde => NADH + L-Glutamate + 2 H+ | cytosol_0 | 1.2.1.88, 1.5.1.12 | kb|g.210635.CDS.6018 or kb|g.210635.CDS.823 | -
rxn00192_c0: Acetyl-CoA:L-glutamate N-acetyltransferase | Acetyl-CoA + L-Glutamate => CoA + H+ + N-Acetyl-L-glutamate | cytosol_0 | 2.3.1.1 | kb|g.210635.CDS.2640 | -
rxn01636_c0: N2-Acetyl-L-ornithine:L-glutamate N-acetyltransferase | L-Glutamate + N-Acetylornithine <=> Ornithine + N-Acetyl-L-glutamate | cytosol_0 | 2.3.1.35 | kb|g.210635.CDS.2640 | -
rxn00470_c0: L ornithine carboxy lyase putrescine forming | Ornithine + H+ => CO2 + Putrescine | cytosol_0 | 4.1.1.17 | kb|g.210635.CDS.3343 | -
rxn00469_c0: N2-Acetyl-L-ornithine amidohydrolase | H2O + N-Acetylornithine <=> Acetate + Ornithine | cytosol_0 | 3.5.1.14, 3.5.1.16 | kb|g.210635.CDS.5657 | -
rxn01461_c0: L Arginine 4 aminobutanoate amidinotransferase | L-Arginine + GABA <=> Ornithine + 4-Guanidinobutanoate | cytosol_0 | 2.1.4.1 | kb|g.210635.CDS.4751 or kb|g.210635.CDS.4874 or kb|g.210635.CDS.3529 or kb|g.210635.CDS.4574 | -
rxn01019_c0: Carbamoyl-phosphate:L-ornithine carbamoyltransferase | Ornithine + Carbamoylphosphate => Phosphate + H+ + Citrulline | cytosol_0 | 2.1.3.3 | kb|g.210635.CDS.4451 | -
rxn01462_c0: 4-Guanidinobutanoate amidinohydrolase | H2O + 4-Guanidinobutanoate <=> Urea + GABA | cytosol_0 | 3.5.3.7 | kb|g.210635.CDS.5995 or kb|g.210635.CDS.5777 | -
rxn01917_c0: ATP:N-acetyl-L-glutamate 5-phosphotransferase | ATP + N-Acetyl-L-glutamate <=> ADP + n-acetylglutamyl-phosphate | cytosol_0 | 2.7.2.8 | ((kb|g.210635.CDS.4603 or kb|g.210635.CDS.4618)) or ((kb|g.210635.CDS.4618 or kb|g.210635.CDS.4603)) | -
rxn02465_c0: N acetyl L glutamate 5 semialdehyde NADP 5 oxidoreductase phosphrylating | NADPH + H+ + n-acetylglutamyl-phosphate => NADP + Phosphate + 2-Acetamido-5-oxopentanoate | cytosol_0 | 1.2.1.38 | kb|g.210635.CDS.5291 | -
rxn00405_c0: L arginine carboxy lyase agmatine forming | L-Arginine + H+ => CO2 + Agmatine | cytosol_0 | 4.1.1.19 | kb|g.210635.CDS.3736 | -
rxn00858_c0: Agmatine amidinohydrolase | H2O + Agmatine => Urea + Putrescine | cytosol_0 | 3.5.3.11 | kb|g.210635.CDS.699 | -
rxn05012_c0: carbamoyl-phosphate:N2-acetyl-L-ornithine carbamoyltransferase | Carbamoylphosphate + N-Acetylornithine => Phosphate + H+ + N-Acetyl-L-citrulline | cytosol_0 | 2.1.3.9 | kb|g.210635.CDS.3856 or kb|g.210635.CDS.5068 or kb|g.210635.CDS.900 | -
rxn02359_c0: trans 4 Hydroxy L proline acceptor oxidoreductase | FAD + trans-4-Hydroxy-L-proline <=> FADH2 + 3-Hydroxy-L-1-pyrroline-5-carboxylate | cytosol_0 | 1.5.-.- | kb|g.210635.CDS.6018 or kb|g.210635.CDS.823 | -
rxn01459_c0: 4-Aminobutyraldehyde:NAD+ oxidoreductase | H2O + NADP + 4-Aminobutanal => NADPH + 2 H+ + GABA | cytosol_0 | 1.2.1.3 | kb|g.210635.CDS.1989 or kb|g.210635.CDS.4524 or kb|g.210635.CDS.5126 | -
rxn01851_c0: 4-aminobutanal:NAD+ 1-oxidoreductase | H2O + NAD + 4-Aminobutanal => NADH + 2 H+ + GABA | cytosol_0 | 1.2.1.-, 1.2.1.19, 1.2.1.3 | ((kb|g.210635.CDS.5126 or kb|g.210635.CDS.4524 or kb|g.210635.CDS.1989)) or ((kb|g.210635.CDS.2780)) | -
rxn05126_c0: rxn05126 | H2O + NAD + gamma-glutamyl-gamma-butyraldehyde => NADH + 2 H+ + gamma-Glutamyl-GABA | cytosol_0 | 1.2.1.- | kb|g.210635.CDS.2780 | -

Genes: kb|g.210635.CDS.5159, kb|g.210635.CDS.2640, kb|g.210635.CDS.1432, kb|g.210635.CDS.3877, kb|g.210635.CDS.3343, kb|g.210635.CDS.4749, kb|g.210635.CDS.2780, kb|g.210635.CDS.6018, kb|g.210635.CDS.823, kb|g.210635.CDS.3649, kb|g.210635.CDS.2338, kb|g.210635.CDS.3736, kb|g.210635.CDS.5995, kb|g.210635.CDS.5777, kb|g.210635.CDS.4603, kb|g.210635.CDS.4618, kb|g.210635.CDS.5997, kb|g.210635.CDS.3856, kb|g.210635.CDS.5068, kb|g.210635.CDS.900, kb|g.210635.CDS.5657, kb|g.210635.CDS.699, kb|g.210635.CDS.4751, kb|g.210635.CDS.4874, kb|g.210635.CDS.3529, kb|g.210635.CDS.4574, kb|g.210635.CDS.1989, kb|g.210635.CDS.4524, kb|g.210635.CDS.5126, kb|g.210635.CDS.5147, kb|g.210635.CDS.2553, kb|g.210635.CDS.5291, kb|g.210635.CDS.4451